One subsystem of Gut microbiome atlas model msp_0126, a genome-scale metabolic model of [Ruminococcus] torques (metagenomic species pangenome msp_0126): 4 reactions.
The model file names no subsystems; reactions are grouped by the subsystem or pathway that their identifiers have in BiGG, VMH, KEGG or MetaCyc, so a group may be only a fragment of its pathway.

reaction | equation | compartment | EC | gene rule | PMID
Acetyl-CoA:acetyl-CoA C-acetyltransferase | CoA + Acetoacetyl-CoA -> 2 Acetyl-CoA | cytosol | 2.3.1.16, 2.3.1.9 | - | -
Butanoyl-CoA:oxygen 2-oxidoreductase | Crotonyl-CoA + FADH2 -> FAD + Butyryl-CoA | cytosol | 1.3.3.6, 1.3.99.2, 1.3.99.3, 1.3.99.- | - | -
primary_alcohol:NAD+ oxidoreductase | NADH + H+ + RCHO -> NAD + 1-Alcohol | cytosol | 1.1.1.1, 1.1.1.71 | - | -
Rubredoxin:NAD+ oxidoreductase | NAD + Reduced rubredoxin <-> NADH + H+ + Oxidized rubredoxin | cytosol | 1.18.1.1, 1.18.1.4 | - | -

Subsystem: Fatty Acid Degradation